Carnitine shuttle (mitochondrial) in Homo sapiens (part 3 of 3)
Subsystem of ecModel_batch (SysBioChalmers/EnzymeConstrained_humanModels), a genome-scale metabolic model of Homo sapiens. It holds 427 reactions and 6 genes.

reaction | equation | compartment | EC | gene rule | PMID
HMR_2665_REVNo1: (reversible) (No1) | 7.215e-06 prot_P43155 [extracellular] + pmet_HMR_2665_REV [mitochondria] => CoA [mitochondria] + L-oleoylcarnitine [mitochondria] | several | - | CRAT | -
arm_HMR_2665: (arm) | CoA + L-oleoylcarnitine => pmet_HMR_2665 | mitochondria | - | CRAT or CPT2 | -
HMR_2665No1: (No1) | 7.215e-06 prot_P43155 [extracellular] + pmet_HMR_2665 [mitochondria] => L-carnitine [mitochondria] + oleoyl-CoA [mitochondria] | several | - | CRAT | -
arm_HMR_2677_REV: (reversible) (arm) | L-carnitine + nonadecanoyl-CoA => pmet_HMR_2677_REV | mitochondria | - | CRAT or CPT2 | -
HMR_2677_REVNo1: (reversible) (No1) | 7.215e-06 prot_P43155 [extracellular] + pmet_HMR_2677_REV [mitochondria] => CoA [mitochondria] + nonadecanoylcarnitine [mitochondria] | several | - | CRAT | -
arm_HMR_2677: (arm) | CoA + nonadecanoylcarnitine => pmet_HMR_2677 | mitochondria | - | CRAT or CPT2 | -
HMR_2677No1: (No1) | 7.215e-06 prot_P43155 [extracellular] + pmet_HMR_2677 [mitochondria] => L-carnitine [mitochondria] + nonadecanoyl-CoA [mitochondria] | several | - | CRAT | -
arm_HMR_2680_REV: (reversible) (arm) | eicosanoyl-CoA + L-carnitine => pmet_HMR_2680_REV | mitochondria | - | CRAT or CPT2 | -
HMR_2680_REVNo1: (reversible) (No1) | 7.215e-06 prot_P43155 [extracellular] + pmet_HMR_2680_REV [mitochondria] => CoA [mitochondria] + eicosanoylcarnitine [mitochondria] | several | - | CRAT | -
arm_HMR_2680: (arm) | CoA + eicosanoylcarnitine => pmet_HMR_2680 | mitochondria | - | CRAT or CPT2 | -
HMR_2680No1: (No1) | 7.215e-06 prot_P43155 [extracellular] + pmet_HMR_2680 [mitochondria] => eicosanoyl-CoA [mitochondria] + L-carnitine [mitochondria] | several | - | CRAT | -
arm_HMR_2701_REV: (reversible) (arm) | heneicosanoyl-CoA + L-carnitine => pmet_HMR_2701_REV | mitochondria | - | CRAT or CPT2 | -
HMR_2701_REVNo1: (reversible) (No1) | 7.215e-06 prot_P43155 [extracellular] + pmet_HMR_2701_REV [mitochondria] => CoA [mitochondria] + heneicosanoylcarnitine [mitochondria] | several | - | CRAT | -
arm_HMR_2701: (arm) | CoA + heneicosanoylcarnitine => pmet_HMR_2701 | mitochondria | - | CRAT or CPT2 | -
HMR_2701No1: (No1) | 7.215e-06 prot_P43155 [extracellular] + pmet_HMR_2701 [mitochondria] => heneicosanoyl-CoA [mitochondria] + L-carnitine [mitochondria] | several | - | CRAT | -
arm_HMR_2704_REV: (reversible) (arm) | docosanoyl-CoA + L-carnitine => pmet_HMR_2704_REV | mitochondria | - | CRAT or CPT2 | -
HMR_2704_REVNo1: (reversible) (No1) | 7.215e-06 prot_P43155 [extracellular] + pmet_HMR_2704_REV [mitochondria] => CoA [mitochondria] + docosanoylcarnitine [mitochondria] | several | - | CRAT | -
arm_HMR_2704: (arm) | CoA + docosanoylcarnitine => pmet_HMR_2704 | mitochondria | - | CRAT or CPT2 | -
HMR_2704No1: (No1) | 7.215e-06 prot_P43155 [extracellular] + pmet_HMR_2704 [mitochondria] => docosanoyl-CoA [mitochondria] + L-carnitine [mitochondria] | several | - | CRAT | -
arm_HMR_2713_REV: (reversible) (arm) | L-carnitine + linolenoyl-CoA => pmet_HMR_2713_REV | mitochondria | - | CRAT or CPT2 | -
HMR_2713_REVNo1: (reversible) (No1) | 7.215e-06 prot_P43155 [extracellular] + pmet_HMR_2713_REV [mitochondria] => CoA [mitochondria] + octadecatrienoylcarnitine [mitochondria] | several | - | CRAT | -
arm_HMR_2713: (arm) | CoA + octadecatrienoylcarnitine => pmet_HMR_2713 | mitochondria | - | CRAT or CPT2 | -
HMR_2713No1: (No1) | 7.215e-06 prot_P43155 [extracellular] + pmet_HMR_2713 [mitochondria] => L-carnitine [mitochondria] + linolenoyl-CoA [mitochondria] | several | - | CRAT | -
arm_HMR_2750_REV: (reversible) (arm) | gamma-linolenoyl-CoA + L-carnitine => pmet_HMR_2750_REV | mitochondria | - | CRAT or CPT2 | -
HMR_2750_REVNo1: (reversible) (No1) | 7.215e-06 prot_P43155 [extracellular] + pmet_HMR_2750_REV [mitochondria] => CoA [mitochondria] + gamma-linolenoylcarnitine [mitochondria] | several | - | CRAT | -
arm_HMR_2750: (arm) | CoA + gamma-linolenoylcarnitine => pmet_HMR_2750 | mitochondria | - | CRAT or CPT2 | -
HMR_2750No1: (No1) | 7.215e-06 prot_P43155 [extracellular] + pmet_HMR_2750 [mitochondria] => gamma-linolenoyl-CoA [mitochondria] + L-carnitine [mitochondria] | several | - | CRAT | -
arm_HMR_2754_REV: (reversible) (arm) | dihomo-gamma-linolenoyl-CoA + L-carnitine => pmet_HMR_2754_REV | mitochondria | - | CRAT or CPT2 | -
HMR_2754_REVNo1: (reversible) (No1) | 7.215e-06 prot_P43155 [extracellular] + pmet_HMR_2754_REV [mitochondria] => CoA [mitochondria] + eicosatrienoylcarnitine [mitochondria] | several | - | CRAT | -
arm_HMR_2754: (arm) | CoA + eicosatrienoylcarnitine => pmet_HMR_2754 | mitochondria | - | CRAT or CPT2 | -
HMR_2754No1: (No1) | 7.215e-06 prot_P43155 [extracellular] + pmet_HMR_2754 [mitochondria] => dihomo-gamma-linolenoyl-CoA [mitochondria] + L-carnitine [mitochondria] | several | - | CRAT | -
arm_HMR_2758_REV: (reversible) (arm) | arachidonyl-CoA + L-carnitine => pmet_HMR_2758_REV | mitochondria | - | CRAT or CPT2 | -
HMR_2758_REVNo1: (reversible) (No1) | 7.215e-06 prot_P43155 [extracellular] + pmet_HMR_2758_REV [mitochondria] => arachidonyl-carnitine [mitochondria] + CoA [mitochondria] | several | - | CRAT | -
arm_HMR_2758: (arm) | arachidonyl-carnitine + CoA => pmet_HMR_2758 | mitochondria | - | CRAT or CPT2 | -
HMR_2758No1: (No1) | 7.215e-06 prot_P43155 [extracellular] + pmet_HMR_2758 [mitochondria] => arachidonyl-CoA [mitochondria] + L-carnitine [mitochondria] | several | - | CRAT | -
HMR_2758No2: (No2) | 0.0057438 prot_P23786 [extracellular] + pmet_HMR_2758 [mitochondria] => arachidonyl-CoA [mitochondria] + L-carnitine [mitochondria] | several | - | CPT2 | -
HMR_2758_REVNo2: (reversible) (No2) | 0.0057438 prot_P23786 [extracellular] + pmet_HMR_2758_REV [mitochondria] => arachidonyl-carnitine [mitochondria] + CoA [mitochondria] | several | - | CPT2 | -
HMR_2754No2: (No2) | 0.0057438 prot_P23786 [extracellular] + pmet_HMR_2754 [mitochondria] => dihomo-gamma-linolenoyl-CoA [mitochondria] + L-carnitine [mitochondria] | several | - | CPT2 | -
HMR_2754_REVNo2: (reversible) (No2) | 0.0057438 prot_P23786 [extracellular] + pmet_HMR_2754_REV [mitochondria] => CoA [mitochondria] + eicosatrienoylcarnitine [mitochondria] | several | - | CPT2 | -
HMR_2750No2: (No2) | 0.0057438 prot_P23786 [extracellular] + pmet_HMR_2750 [mitochondria] => gamma-linolenoyl-CoA [mitochondria] + L-carnitine [mitochondria] | several | - | CPT2 | -
HMR_2750_REVNo2: (reversible) (No2) | 0.0057438 prot_P23786 [extracellular] + pmet_HMR_2750_REV [mitochondria] => CoA [mitochondria] + gamma-linolenoylcarnitine [mitochondria] | several | - | CPT2 | -
HMR_2713No2: (No2) | 0.0057438 prot_P23786 [extracellular] + pmet_HMR_2713 [mitochondria] => L-carnitine [mitochondria] + linolenoyl-CoA [mitochondria] | several | - | CPT2 | -
HMR_2713_REVNo2: (reversible) (No2) | 0.0057438 prot_P23786 [extracellular] + pmet_HMR_2713_REV [mitochondria] => CoA [mitochondria] + octadecatrienoylcarnitine [mitochondria] | several | - | CPT2 | -
HMR_2704No2: (No2) | 0.0057438 prot_P23786 [extracellular] + pmet_HMR_2704 [mitochondria] => docosanoyl-CoA [mitochondria] + L-carnitine [mitochondria] | several | - | CPT2 | -
HMR_2704_REVNo2: (reversible) (No2) | 0.0057438 prot_P23786 [extracellular] + pmet_HMR_2704_REV [mitochondria] => CoA [mitochondria] + docosanoylcarnitine [mitochondria] | several | - | CPT2 | -
HMR_2701No2: (No2) | 0.0057438 prot_P23786 [extracellular] + pmet_HMR_2701 [mitochondria] => heneicosanoyl-CoA [mitochondria] + L-carnitine [mitochondria] | several | - | CPT2 | -
HMR_2701_REVNo2: (reversible) (No2) | 0.0057438 prot_P23786 [extracellular] + pmet_HMR_2701_REV [mitochondria] => CoA [mitochondria] + heneicosanoylcarnitine [mitochondria] | several | - | CPT2 | -
HMR_2680No2: (No2) | 0.0057438 prot_P23786 [extracellular] + pmet_HMR_2680 [mitochondria] => eicosanoyl-CoA [mitochondria] + L-carnitine [mitochondria] | several | - | CPT2 | -
HMR_2680_REVNo2: (reversible) (No2) | 0.0057438 prot_P23786 [extracellular] + pmet_HMR_2680_REV [mitochondria] => CoA [mitochondria] + eicosanoylcarnitine [mitochondria] | several | - | CPT2 | -
HMR_2677No2: (No2) | 0.0057438 prot_P23786 [extracellular] + pmet_HMR_2677 [mitochondria] => L-carnitine [mitochondria] + nonadecanoyl-CoA [mitochondria] | several | - | CPT2 | -
HMR_2677_REVNo2: (reversible) (No2) | 0.0057438 prot_P23786 [extracellular] + pmet_HMR_2677_REV [mitochondria] => CoA [mitochondria] + nonadecanoylcarnitine [mitochondria] | several | - | CPT2 | -
HMR_2665No2: (No2) | 0.0057438 prot_P23786 [extracellular] + pmet_HMR_2665 [mitochondria] => L-carnitine [mitochondria] + oleoyl-CoA [mitochondria] | several | - | CPT2 | -
HMR_2665_REVNo2: (reversible) (No2) | 0.0057438 prot_P23786 [extracellular] + pmet_HMR_2665_REV [mitochondria] => CoA [mitochondria] + L-oleoylcarnitine [mitochondria] | several | - | CPT2 | -
HMR_2662No2: (No2) | 0.0057438 prot_P23786 [extracellular] + pmet_HMR_2662 [mitochondria] => cis-vaccenoyl-CoA [mitochondria] + L-carnitine [mitochondria] | several | - | CPT2 | -
HMR_2662_REVNo2: (reversible) (No2) | 0.0057438 prot_P23786 [extracellular] + pmet_HMR_2662_REV [mitochondria] => CoA [mitochondria] + octadecenoylcarnitine(7) [mitochondria] | several | - | CPT2 | -
HMR_2656No2: (No2) | 0.0057438 prot_P23786 [extracellular] + pmet_HMR_2656 [mitochondria] => L-carnitine [mitochondria] + stearoyl-CoA [mitochondria] | several | - | CPT2 | -
HMR_2656_REVNo2: (reversible) (No2) | 0.0057438 prot_P23786 [extracellular] + pmet_HMR_2656_REV [mitochondria] => CoA [mitochondria] + stearoylcarnitine [mitochondria] | several | - | CPT2 | -
HMR_2640No2: (No2) | 0.0057438 prot_P23786 [extracellular] + pmet_HMR_2640 [mitochondria] => L-carnitine [mitochondria] + palmitoleoyl-CoA [mitochondria] | several | - | CPT2 | -
HMR_2640_REVNo2: (reversible) (No2) | 0.0057438 prot_P23786 [extracellular] + pmet_HMR_2640_REV [mitochondria] => CoA [mitochondria] + palmitoleoyl-carnitine [mitochondria] | several | - | CPT2 | -
HMR_2630No2: (No2) | 0.0057438 prot_P23786 [extracellular] + pmet_HMR_2630 [mitochondria] => L-carnitine [mitochondria] + palmitoyl-CoA [mitochondria] | several | - | CPT2 | -
HMR_2630_REVNo2: (reversible) (No2) | 0.0057438 prot_P23786 [extracellular] + pmet_HMR_2630_REV [mitochondria] => CoA [mitochondria] + L-palmitoylcarnitine [mitochondria] | several | - | CPT2 | -
HMR_2625No2: (No2) | 0.0057438 prot_P23786 [extracellular] + pmet_HMR_2625 [mitochondria] => L-carnitine [mitochondria] + pentadecanoyl-CoA [mitochondria] | several | - | CPT2 | -
HMR_2625_REVNo2: (reversible) (No2) | 0.0057438 prot_P23786 [extracellular] + pmet_HMR_2625_REV [mitochondria] => CoA [mitochondria] + pentadecanoylcarnitine [mitochondria] | several | - | CPT2 | -
HMR_2610No2: (No2) | 0.0057438 prot_P23786 [extracellular] + pmet_HMR_2610 [mitochondria] => L-carnitine [mitochondria] + myristoyl-CoA [mitochondria] | several | - | CPT2 | -
HMR_2610_REVNo2: (reversible) (No2) | 0.0057438 prot_P23786 [extracellular] + pmet_HMR_2610_REV [mitochondria] => CoA [mitochondria] + tetradecanoylcarnitine [mitochondria] | several | - | CPT2 | -
HMR_2607No2: (No2) | 0.0057438 prot_P23786 [extracellular] + pmet_HMR_2607 [mitochondria] => L-carnitine [mitochondria] + tridecanoyl-CoA [mitochondria] | several | - | CPT2 | -
HMR_2607_REVNo2: (reversible) (No2) | 0.0057438 prot_P23786 [extracellular] + pmet_HMR_2607_REV [mitochondria] => CoA [mitochondria] + tridecanoylcarnitine [mitochondria] | several | - | CPT2 | -
HMR_2601No2: (No2) | 0.0057438 prot_P23786 [extracellular] + pmet_HMR_2601 [mitochondria] => L-carnitine [mitochondria] + malonyl-CoA [mitochondria] | several | - | CPT2 | -
HMR_2601_REVNo2: (reversible) (No2) | 0.0057438 prot_P23786 [extracellular] + pmet_HMR_2601_REV [mitochondria] => CoA [mitochondria] + malonyl-carnitin [mitochondria] | several | - | CPT2 | -
HMR_2598No2: (No2) | 0.0057438 prot_P23786 [extracellular] + pmet_HMR_2598 [mitochondria] => L-carnitine [mitochondria] + propanoyl-CoA [mitochondria] | several | - | CPT2 | -
HMR_2598_REVNo2: (reversible) (No2) | 0.0057438 prot_P23786 [extracellular] + pmet_HMR_2598_REV [mitochondria] => CoA [mitochondria] + O-propanoylcarnitine [mitochondria] | several | - | CPT2 | -
HMR_2593No2: (No2) | 0.0057438 prot_P23786 [extracellular] + pmet_HMR_2593 [mitochondria] => acetyl-CoA [mitochondria] + L-carnitine [mitochondria] | several | - | CPT2 | -
HMR_2593_REVNo2: (reversible) (No2) | 0.0057438 prot_P23786 [extracellular] + pmet_HMR_2593_REV [mitochondria] => CoA [mitochondria] + O-acetylcarnitine [mitochondria] | several | - | CPT2 | -
HMR_0163No1: (No1) | CoA [mitochondria] + L-octanoylcarnitine [mitochondria] + 0.00075689 prot_Q9UKG9 [extracellular] => L-carnitine [mitochondria] + octanoyl-CoA [mitochondria] | several | - | CROT | -
HMR_0161No2: (No2) | pmet_HMR_0161 [mitochondria] + 0.0057438 prot_P23786 [extracellular] => butyryl-CoA [mitochondria] + L-carnitine [mitochondria] | several | - | CPT2 | -
HMR_0161_REVNo2: (reversible) (No2) | 0.0057438 prot_P23786 [extracellular] + pmet_HMR_0161_REV [mitochondria] => CoA [mitochondria] + O-butanoylcarnitine [mitochondria] | several | - | CPT2 | -
HMR_2776_REVNo2: (reversible) (No2) | 0.0057438 prot_P23786 [extracellular] + pmet_HMR_2776_REV [mitochondria] => 10,13,16-docosatrienoyl-CoA [mitochondria] + L-carnitine [mitochondria] | several | - | CPT2 | -
HMR_2776No2: (No2) | 0.0057438 prot_P23786 [extracellular] + pmet_HMR_2776 [mitochondria] => 10,13,16-docosatrienoylcarnitine [mitochondria] + CoA [mitochondria] | several | - | CPT2 | -
HMR_2773_REVNo2: (reversible) (No2) | 0.0057438 prot_P23786 [extracellular] + pmet_HMR_2773_REV [mitochondria] => (13Z,16Z)-docosadienoyl-CoA [mitochondria] + L-carnitine [mitochondria] | several | - | CPT2 | -
HMR_2773No2: (No2) | 0.0057438 prot_P23786 [extracellular] + pmet_HMR_2773 [mitochondria] => (13Z,16Z)-docosadienoylcarnitine [mitochondria] + CoA [mitochondria] + H+ [mitochondria] | several | - | CPT2 | -
HMR_2770_REVNo2: (reversible) (No2) | 0.0057438 prot_P23786 [extracellular] + pmet_HMR_2770_REV [mitochondria] => (11Z,14Z)-eicosadienoyl-CoA [mitochondria] + L-carnitine [mitochondria] | several | - | CPT2 | -
HMR_2770No2: (No2) | 0.0057438 prot_P23786 [extracellular] + pmet_HMR_2770 [mitochondria] => CoA [mitochondria] + eicosadienoylcarnitine [mitochondria] | several | - | CPT2 | -
HMR_2766_REVNo2: (reversible) (No2) | 0.0057438 prot_P23786 [extracellular] + pmet_HMR_2766_REV [mitochondria] => (4Z,7Z,10Z,13Z,16Z)-docosapentaenoyl-CoA [mitochondria] + L-carnitine [mitochondria] | several | - | CPT2 | -
HMR_2766No2: (No2) | 0.0057438 prot_P23786 [extracellular] + pmet_HMR_2766 [mitochondria] => (4Z,7Z,10Z,13Z,16Z)-docosapentaenoylcarnitine [mitochondria] + CoA [mitochondria] | several | - | CPT2 | -
HMR_2761_REVNo2: (reversible) (No2) | 0.0057438 prot_P23786 [extracellular] + pmet_HMR_2761_REV [mitochondria] => (7Z,10Z,13Z,16Z)-docosatetraenoyl-CoA [mitochondria] + L-carnitine [mitochondria] | several | - | CPT2 | -
HMR_2761No2: (No2) | 0.0057438 prot_P23786 [extracellular] + pmet_HMR_2761 [mitochondria] => CoA [mitochondria] + ocosatetraenoylcarnitine [mitochondria] | several | - | CPT2 | -
HMR_2741_REVNo2: (reversible) (No2) | 0.0057438 prot_P23786 [extracellular] + pmet_HMR_2741_REV [mitochondria] => 10,13,16,19-docosatetraenoyl-CoA [mitochondria] + L-carnitine [mitochondria] | several | - | CPT2 | -
HMR_2741No2: (No2) | 0.0057438 prot_P23786 [extracellular] + pmet_HMR_2741 [mitochondria] => 10,13,16,19-docosatetraenoylcarnitine [mitochondria] + CoA [mitochondria] | several | - | CPT2 | -
HMR_2738_REVNo2: (reversible) (No2) | 0.0057438 prot_P23786 [extracellular] + pmet_HMR_2738_REV [mitochondria] => 13,16,19-docosatrienoyl-CoA [mitochondria] + L-carnitine [mitochondria] | several | - | CPT2 | -
HMR_2738No2: (No2) | 0.0057438 prot_P23786 [extracellular] + pmet_HMR_2738 [mitochondria] => 13,16,19-docosatrienoylcarnitine [mitochondria] + CoA [mitochondria] | several | - | CPT2 | -
HMR_2735_REVNo2: (reversible) (No2) | 0.0057438 prot_P23786 [extracellular] + pmet_HMR_2735_REV [mitochondria] => (11Z,14Z,17Z)-eicosatrienoyl-CoA [mitochondria] + L-carnitine [mitochondria] | several | - | CPT2 | -
HMR_2735No2: (No2) | 0.0057438 prot_P23786 [extracellular] + pmet_HMR_2735 [mitochondria] => (11Z,14Z,17Z)-eicosatrienoylcarnitine [mitochondria] + CoA [mitochondria] | several | - | CPT2 | -
HMR_2732_REVNo2: (reversible) (No2) | 0.0057438 prot_P23786 [extracellular] + pmet_HMR_2732_REV [mitochondria] => (4Z,7Z,10Z,13Z,16Z,19Z)-docosahexaenoyl-CoA [mitochondria] + L-carnitine [mitochondria] | several | - | CPT2 | -
HMR_2732No2: (No2) | 0.0057438 prot_P23786 [extracellular] + pmet_HMR_2732 [mitochondria] => CoA [mitochondria] + docosahexaenoylcarnitine [mitochondria] | several | - | CPT2 | -
HMR_2729_REVNo2: (reversible) (No2) | 0.0057438 prot_P23786 [extracellular] + pmet_HMR_2729_REV [mitochondria] => (7Z,10Z,13Z,16Z,19Z)-docosapentaenoyl-CoA [mitochondria] + L-carnitine [mitochondria] | several | - | CPT2 | -
HMR_2729No2: (No2) | 0.0057438 prot_P23786 [extracellular] + pmet_HMR_2729 [mitochondria] => (7Z,10Z,13Z,16Z,19Z)-docosapentaenoylcarnitine [mitochondria] + CoA [mitochondria] | several | - | CPT2 | -
HMR_2724_REVNo2: (reversible) (No2) | 0.0057438 prot_P23786 [extracellular] + pmet_HMR_2724_REV [mitochondria] => (5Z,8Z,11Z,14Z,17Z)-eicosapentaenoyl-CoA [mitochondria] + L-carnitine [mitochondria] | several | - | CPT2 | -
HMR_2724No2: (No2) | 0.0057438 prot_P23786 [extracellular] + pmet_HMR_2724 [mitochondria] => (5Z,8Z,11Z,14Z,17Z)-eicosapentaenoylcarnitine [mitochondria] + CoA [mitochondria] | several | - | CPT2 | -
HMR_2719_REVNo2: (reversible) (No2) | 0.0057438 prot_P23786 [extracellular] + pmet_HMR_2719_REV [mitochondria] => (8Z,11Z,14Z,17Z)-eicosatetraenoyl-CoA [mitochondria] + L-carnitine [mitochondria] | several | - | CPT2 | -
HMR_2719No2: (No2) | 0.0057438 prot_P23786 [extracellular] + pmet_HMR_2719 [mitochondria] => (8Z,11Z,14Z,17Z)-eicosatetraenoylcarnitine [mitochondria] + CoA [mitochondria] | several | - | CPT2 | -
HMR_2716_REVNo2: (reversible) (No2) | 0.0057438 prot_P23786 [extracellular] + pmet_HMR_2716_REV [mitochondria] => (6Z,9Z,12Z,15Z)-octadecatetraenoyl-CoA [mitochondria] + L-carnitine [mitochondria] | several | - | CPT2 | -
HMR_2716No2: (No2) | 0.0057438 prot_P23786 [extracellular] + pmet_HMR_2716 [mitochondria] => (6Z,9Z,12Z,15Z)-octadecatetraenoylcarnitine [mitochondria] + CoA [mitochondria] | several | - | CPT2 | -
HMR_2710_REVNo2: (reversible) (No2) | 0.0057438 prot_P23786 [extracellular] + pmet_HMR_2710_REV [mitochondria] => (11Z)-docosenoyl-CoA [mitochondria] + L-carnitine [mitochondria] | several | - | CPT2 | -
HMR_2710No2: (No2) | 0.0057438 prot_P23786 [extracellular] + pmet_HMR_2710 [mitochondria] => CoA [mitochondria] + docosenoylcarnitine(11) [mitochondria] | several | - | CPT2 | -
HMR_2707_REVNo2: (reversible) (No2) | 0.0057438 prot_P23786 [extracellular] + pmet_HMR_2707_REV [mitochondria] => (13Z)-docosenoyl-CoA [mitochondria] + L-carnitine [mitochondria] | several | - | CPT2 | -
HMR_2707No2: (No2) | 0.0057438 prot_P23786 [extracellular] + pmet_HMR_2707 [mitochondria] => CoA [mitochondria] + docosenoylcarnitine [mitochondria] | several | - | CPT2 | -
HMR_2697_REVNo2: (reversible) (No2) | 0.0057438 prot_P23786 [extracellular] + pmet_HMR_2697_REV [mitochondria] => (5Z,8Z,11Z)-eicosatrienoyl-CoA [mitochondria] + L-carnitine [mitochondria] | several | - | CPT2 | -
HMR_2697No2: (No2) | 0.0057438 prot_P23786 [extracellular] + pmet_HMR_2697 [mitochondria] => (5Z,8Z,11Z)-eicosatrienoylcarnitine [mitochondria] + CoA [mitochondria] | several | - | CPT2 | -
HMR_2692_REVNo2: (reversible) (No2) | 0.0057438 prot_P23786 [extracellular] + pmet_HMR_2692_REV [mitochondria] => (8Z,11Z)-eicosadienoyl-CoA [mitochondria] + L-carnitine [mitochondria] | several | - | CPT2 | -
HMR_2692No2: (No2) | 0.0057438 prot_P23786 [extracellular] + pmet_HMR_2692 [mitochondria] => (8Z,11Z)-eicosadienoylcarnitine [mitochondria] + CoA [mitochondria] | several | - | CPT2 | -
HMR_2689_REVNo2: (reversible) (No2) | 0.0057438 prot_P23786 [extracellular] + pmet_HMR_2689_REV [mitochondria] => 9-eicosenoyl-CoA [mitochondria] + L-carnitine [mitochondria] | several | - | CPT2 | -
HMR_2689No2: (No2) | 0.0057438 prot_P23786 [extracellular] + pmet_HMR_2689 [mitochondria] => CoA [mitochondria] + eicosenoylcarnitine(11) [mitochondria] | several | - | CPT2 | -
HMR_2686_REVNo2: (reversible) (No2) | 0.0057438 prot_P23786 [extracellular] + pmet_HMR_2686_REV [mitochondria] => (11Z)-eicosenoyl-CoA [mitochondria] + L-carnitine [mitochondria] | several | - | CPT2 | -
HMR_2686No2: (No2) | 0.0057438 prot_P23786 [extracellular] + pmet_HMR_2686 [mitochondria] => CoA [mitochondria] + eicosenoylcarnitine(9) [mitochondria] | several | - | CPT2 | -
HMR_2683_REVNo2: (reversible) (No2) | 0.0057438 prot_P23786 [extracellular] + pmet_HMR_2683_REV [mitochondria] => (13Z)-eicosenoyl-CoA [mitochondria] + L-carnitine [mitochondria] | several | - | CPT2 | -
HMR_2683No2: (No2) | 0.0057438 prot_P23786 [extracellular] + pmet_HMR_2683 [mitochondria] => CoA [mitochondria] + eicosenoylcarnitine(7) [mitochondria] | several | - | CPT2 | -
HMR_2674_REVNo2: (reversible) (No2) | 0.0057438 prot_P23786 [extracellular] + pmet_HMR_2674_REV [mitochondria] => (6Z,9Z)-octadecadienoyl-CoA [mitochondria] + L-carnitine [mitochondria] | several | - | CPT2 | -
HMR_2674No2: (No2) | 0.0057438 prot_P23786 [extracellular] + pmet_HMR_2674 [mitochondria] => (6Z,9Z)-octadecadienoylcarnitine [mitochondria] + CoA [mitochondria] | several | - | CPT2 | -
HMR_2671_REVNo2: (reversible) (No2) | 0.0057438 prot_P23786 [extracellular] + pmet_HMR_2671_REV [mitochondria] => (7Z)-octadecenoyl-CoA [mitochondria] + L-carnitine [mitochondria] | several | - | CPT2 | -
HMR_2671No2: (No2) | 0.0057438 prot_P23786 [extracellular] + pmet_HMR_2671 [mitochondria] => CoA [mitochondria] + octadecenoylcarnitine(11) [mitochondria] | several | - | CPT2 | -
HMR_2668_REVNo2: (reversible) (No2) | 0.0057438 prot_P23786 [extracellular] + pmet_HMR_2668_REV [mitochondria] => (9E)-octadecenoyl-CoA [mitochondria] + L-carnitine [mitochondria] | several | - | CPT2 | -
HMR_2668No2: (No2) | 0.0057438 prot_P23786 [extracellular] + pmet_HMR_2668 [mitochondria] => (9E)-octadecenoylcarnitine [mitochondria] + CoA [mitochondria] | several | - | CPT2 | -
HMR_2659_REVNo2: (reversible) (No2) | 0.0057438 prot_P23786 [extracellular] + pmet_HMR_2659_REV [mitochondria] => (13Z)-octadecenoyl-CoA [mitochondria] + L-carnitine [mitochondria] | several | - | CPT2 | -
HMR_2659No2: (No2) | 0.0057438 prot_P23786 [extracellular] + pmet_HMR_2659 [mitochondria] => CoA [mitochondria] + octadecenoylcarnitine(5) [mitochondria] | several | - | CPT2 | -
HMR_2653_REVNo2: (reversible) (No2) | 0.0057438 prot_P23786 [extracellular] + pmet_HMR_2653_REV [mitochondria] => 9-heptadecenoyl-CoA [mitochondria] + L-carnitine [mitochondria] | several | - | CPT2 | -
HMR_2653No2: (No2) | 0.0057438 prot_P23786 [extracellular] + pmet_HMR_2653 [mitochondria] => CoA [mitochondria] + heptadecenoylcarnitine(8) [mitochondria] | several | - | CPT2 | -
HMR_2622_REVNo2: (reversible) (No2) | 0.0057438 prot_P23786 [extracellular] + pmet_HMR_2622_REV [mitochondria] => 5-tetradecenoyl-CoA [mitochondria] + L-carnitine [mitochondria] | several | - | CPT2 | -
HMR_2622No2: (No2) | 0.0057438 prot_P23786 [extracellular] + pmet_HMR_2622 [mitochondria] => CoA [mitochondria] + tetradecenoylcarnitine(9) [mitochondria] | several | - | CPT2 | -
HMR_2618_REVNo2: (reversible) (No2) | 0.0057438 prot_P23786 [extracellular] + pmet_HMR_2618_REV [mitochondria] => (7Z)-tetradecenoyl-CoA [mitochondria] + L-carnitine [mitochondria] | several | - | CPT2 | -
HMR_2618No2: (No2) | 0.0057438 prot_P23786 [extracellular] + pmet_HMR_2618 [mitochondria] => CoA [mitochondria] + tetradecenoylcarnitine(7) [mitochondria] | several | - | CPT2 | -
HMR_2613_REVNo2: (reversible) (No2) | 0.0057438 prot_P23786 [extracellular] + pmet_HMR_2613_REV [mitochondria] => (9E)-tetradecenoyl-CoA [mitochondria] + L-carnitine [mitochondria] | several | - | CPT2 | -
HMR_2613No2: (No2) | 0.0057438 prot_P23786 [extracellular] + pmet_HMR_2613 [mitochondria] => CoA [mitochondria] + tetradecenoylcarnitine(5) [mitochondria] | several | - | CPT2 | -
arm_HMR_2745: (arm) | CoA + linoleic-carnitine => pmet_HMR_2745 | mitochondria | - | CRAT or CPT2 | -
HMR_2745No1: (No1) | 7.215e-06 prot_P43155 [extracellular] + pmet_HMR_2745 [mitochondria] => L-carnitine [mitochondria] + linoleoyl-CoA [mitochondria] | several | - | CRAT | -
HMR_2745No2: (No2) | 0.0057438 prot_P23786 [extracellular] + pmet_HMR_2745 [mitochondria] => L-carnitine [mitochondria] + linoleoyl-CoA [mitochondria] | several | - | CPT2 | -
HMR_2650_REVNo2: (reversible) (No2) | 0.0057438 prot_P23786 [extracellular] + pmet_HMR_2650_REV [mitochondria] => (10Z)-heptadecenoyl-CoA [mitochondria] + L-carnitine [mitochondria] | several | - | CPT2 | -
HMR_2646No2: (No2) | 0.0057438 prot_P23786 [extracellular] + pmet_HMR_2646 [mitochondria] => heptadecanoyl-CoA [mitochondria] + L-carnitine [mitochondria] | several | - | CPT2 | -
HMR_2635_REVNo2: (reversible) (No2) | 0.0057438 prot_P23786 [extracellular] + pmet_HMR_2635_REV [mitochondria] => 7-hexadecenoyl-CoA [mitochondria] + L-carnitine [mitochondria] | several | - | CPT2 | -
HMR_2604No2: (No2) | 0.0057438 prot_P23786 [extracellular] + pmet_HMR_2604 [mitochondria] => lauroyl-CoA [mitochondria] + L-carnitine [mitochondria] | several | - | CPT2 | -